One subsystem of Generic genome-scale metabolic model of Homo sapiens (QuantitativeBiology/ai-hackathon-humangem), a genome-scale metabolic model of Homo sapiens: 11 reactions and 8 genes.

reaction | equation | compartment | EC | gene rule | PMID
Pregnenolone:NAD+ 3-oxidoreductase | NAD+ + pregnenolone -> H+ + NADH + pregn-5-ene-3,20-dione | cytosol | 1.1.1.145 | HSD3B1 or HSD3B2 | 2243100, 2770297, 1944309, 12832414
steroid Delta-isomerase (pregn-5-ene-3,20-dione) | pregn-5-ene-3,20-dione -> progesterone | cytosol | 5.3.3.1 | HSD3B1 or HSD3B2 | 2243100, 2770297, 1944309, 12832414
cytochrome P450 (progesterone) | H+ + NADPH + O2 + progesterone -> 17alpha-hydroxyprogesterone + H2O + NADP+ | cytosol | 1.14.14.19 | CYP17A1 | 10406467
cytochrome P450 (17alpha-hydroxyprogesterone) | 17alpha-hydroxyprogesterone + NADPH + O2 -> 4-androstene-3,17-dione + acetate + H2O + NADP+ | cytosol | 1.14.99.- | CYP17A1 | 7578007, 10049998, 10049998, 7578007
cytochrome P450 (17alpha-hydroxyprogesterone) | 17alpha-hydroxyprogesterone + H+ + NADPH + O2 -> 11-deoxycortisol + H2O + NADP+ | cytosol | 1.14.14.16 | CYP21A2 | 3487786, 3038528
cytochrome P450 (17alpha-hydroxyprogesterone) | 17alpha-hydroxyprogesterone + NADPH + O2 <-> 4-androstene-3,17-dione + acetate + H2O + NADP+ | endoplasmic reticulum | 1.14.99.- | CYP17A1 | 7578007, 10049998, 10049998, 7578007
steroid,reduced ferredoxin:oxygen oxidoreductase (11-hydroxylating) | 11-deoxycortisol + H+ + NADPH + O2 -> cortisol + H2O + NADP+ | mitochondria | 1.14.15.4 | CYP11B1 or CYP11B2 | 2592361, 1741400, 9536209
steroid 11beta-monooxygenase (cortisol) | cortisol + H+ + 2 NADPH + O2 -> 11beta-hydroxyandrost-4-ene-3,17-dione + acetate + 2 H2O + 2 NADP+ | mitochondria | 1.14.15.4, 1.14.99.- | CYP17A1 or CYP11B1 or CYP11B2 | 10049998
Cortisol:NADP+ 11-oxidoreductase | cortisol + NADP+ -> cortisone + H+ + NADPH | cytosol | 1.1.1.146 | HSD11B1 | 1885595
steroid 11beta-monooxygenase (cortisol) | cortisol + H+ + 2 NADPH + O2 -> 11beta-hydroxyandrost-4-ene-3,17-dione + acetate + 2 H2O + 2 NADP+ | cytosol | 1.14.15.4, 1.14.14.19 | CYP17A1 or CYP11B1 or CYP11B2 or BCO2 | 10049998
steroid 11beta-monooxygenase (cortisol) | cortisol + H+ + 2 NADPH + O2 -> 11beta-hydroxyandrost-4-ene-3,17-dione + acetate + 2 H2O + 2 NADP+ | endoplasmic reticulum | 1.14.15.4, 1.14.99.- | CYP17A1 or CYP11B1 or CYP11B2 | 10049998

Subsystem: Glucocorticoid biosynthesis